Pichia pastoris (Schwebus/DTU_Biobuilders_2021): Fatty acid biosynthesis
Organism: Komagataella pastoris
80 reactions and 13 genes.

- (3R)-3-Hydroxybutanoyl-[acyl-carrier protein]_C4H7O2SR => H2O_H2O + But-2-enoyl-[acyl-carrier protein]_C4H5OSR in the cytosol. (3R)-3-Hydroxybutanoyl-[acyl-carrier-protein] hydro-lyase, encoded by PAS_chr1-4_0295 and PAS_chr1-1_0008.
- H2O_H2O + Hexadecanoyl-[acp]_C16H31OSR => Hexadecanoic acid_C16H32O2 + Acyl-carrier protein_HSR in the cytosol. Oleoyl-[acyl-carrier protein] hydrolase, encoded by PAS_chr1-4_0295 and PAS_chr1-1_0008.
- ATP_C10H16N5O13P3 + CoA_C21H36N7O16P3S + Hexadecanoic acid_C16H32O2 => Diphosphate_P2H4O7 + AMP_C10H14N5O7P + Palmitoyl-CoA_C37H66N7O17P3S in the cytosol. Palmitate:CoA ligase (AMP-forming), encoded by PAS_chr2-1_0785 or PAS_chr4_0352 or PAS_chr1-4_0080.
- H2O_H2O + Palmitoyl-CoA_C37H66N7O17P3S => CoA_C21H36N7O16P3S + Hexadecanoic acid_C16H32O2 in the cytosol. Palmitoyl-acp hydrolase, encoded by PAS_chr2-2_0107.
- Malonyl-CoA_C24H38N7O19P3S + Acyl-carrier protein_HSR <=> CoA_C21H36N7O16P3S + Malonyl-[acyl-carrier protein]_C3H3O3SR in the cytosol. Malonyl-CoA:[acyl-carrier-protein] S-malonyltransferase, encoded by PAS_chr1-4_0295 and PAS_chr1-1_0008.
- ATP_C10H16N5O13P3 + CoA_C21H36N7O16P3S + Octadecanoic acid_C18H36O2 => Diphosphate_P2H4O7 + AMP_C10H14N5O7P + Octadecanoyl-CoA in the cytosol. Palmitate:CoA ligase (AMP-forming), encoded by PAS_chr2-1_0785 or PAS_chr4_0352 or PAS_chr1-4_0080.
- ATP_C10H16N5O13P3 + CoA_C21H36N7O16P3S + (9Z)-hexadecenoic acid => Diphosphate_P2H4O7 + AMP_C10H14N5O7P + (9Z)-hexadecenoyl-CoA in the cytosol. Palmitoleate:CoA ligase (AMP-forming), no gene assigned.
- Acetyl-[acyl-carrier protein]_C2H3OSR + Malonyl-[acyl-carrier protein]_C3H3O3SR => CO2_CO2 + Acyl-carrier protein_HSR + Acetoacetyl-[acp]_C4H5O2SR in the cytosol. Acyl-[acyl-carrier-protein]:malonyl-[acyl-carrier-protein], encoded by PAS_chr1-4_0295 and PAS_chr1-1_0008.
- Acetyl-CoA_C23H38N7O17P3S + Acyl-carrier protein_HSR => CoA_C21H36N7O16P3S + Acetyl-[acyl-carrier protein]_C2H3OSR in the cytosol. acetyl-CoA:[acyl-carrier-protein] S-acetyltransferase, encoded by PAS_chr1-4_0295 and PAS_chr1-1_0008.
- H2O_H2O + Tetradecanoyl-[acp]_C14H27OSR <=> Acyl-carrier protein_HSR + Tetradecanoic acid_C14H28O2 in the cytosol. tetradecanoyl-[acyl-carrier-protein] hydrolase, encoded by PAS_chr1-4_0295 and PAS_chr1-1_0008.
- NADP+_C21H29N7O17P3 + (3R)-3-Hydroxybutanoyl-[acyl-carrier protein]_C4H7O2SR <=> H+_H + NADPH_C21H30N7O17P3 + Acetoacetyl-[acp]_C4H5O2SR in the cytosol. (3R)-3-Hydroxybutanoyl-[acyl-carrier protein]:NADP+ oxidoreductase, encoded by PAS_chr1-4_0295 and PAS_chr1-1_0008.
- NADP+_C21H29N7O17P3 + (3R)-3-Hydroxyoctanoyl-[acyl-carrier protein]_C8H15O2SR <=> H+_H + NADPH_C21H30N7O17P3 + 3-Oxooctanoyl-[acp]_C8H13O2SR in the cytosol. (3R)-3-Hydroxyoctanoyl-[acyl-carrier-protein]:NADP+ oxidoreductase, encoded by PAS_chr1-4_0295 and PAS_chr1-1_0008.
- NADP+_C21H29N7O17P3 + (3R)-3-Hydroxypalmitoyl-[acyl-carrier protein]_C16H31O2SR <=> H+_H + NADPH_C21H30N7O17P3 + 3-Oxohexadecanoyl-[acp]_C16H29O2SR in the cytosol. (3R)-3-Hydroxypalmitoyl-[acyl-carrier-protein]:NADP+ oxidoreductase, encoded by PAS_chr1-4_0295 and PAS_chr1-1_0008.
- NADP+_C21H29N7O17P3 + (3R)-3-Hydroxytetradecanoyl-[acyl-carrier protein]_C14H27O2SR <=> H+_H + NADPH_C21H30N7O17P3 + 3-Oxotetradecanoyl-[acp]_C14H25O2SR in the cytosol. (3R)-3-Hydroxytetradecanoyl-[acyl-carrier-protein]:NADP+, encoded by PAS_chr1-4_0295 and PAS_chr1-1_0008.
- NADP+_C21H29N7O17P3 + (R)-3-Hydroxydodecanoyl-[acp]_C12H23O2SR <=> H+_H + NADPH_C21H30N7O17P3 + 3-Oxododecanoyl-[acp]_C12H21O2SR in the cytosol. (3R)-3-Hydroxydodecanoyl-[acyl-carrier-protein]:NADP+ oxidoreductase, encoded by PAS_chr1-4_0295 and PAS_chr1-1_0008.
- H+_H + NADPH_C21H30N7O17P3 + 3-Oxostearoyl-[acp]_C18H33O2SR <=> NADP+_C21H29N7O17P3 + 3-Hydroxyoctadecanoyl-[acp]_C18H35O2SR in the cytosol. 3-oxoacyl-[acyl-carrier-protein] reductase, encoded by PAS_chr1-4_0295 and PAS_chr1-1_0008.
- 3-Hydroxyoctadecanoyl-[acp]_C18H35O2SR => H2O_H2O + (2E)-Octadecenoyl-[acp]_C18H33OSR in the cytosol. 3R-hydroxymyristoyl ACP dehydrase, encoded by PAS_chr1-4_0295 and PAS_chr1-1_0008.
- H2O_H2O + Dodecanoyl-[acyl-carrier protein]_C12H23OSR => Acyl-carrier protein_HSR + Dodecanoic acid_C12H24O2 in the cytosol. Dodecanoyl-[acyl-carrier-protein] hydrolase, encoded by PAS_chr1-4_0295 and PAS_chr1-1_0008.
- H2O_H2O + Octadecanoyl-[acyl-carrier protein]_C18H35OSR => Acyl-carrier protein_HSR + Octadecanoic acid_C18H36O2 in the cytosol. oleoyl-[acyl-carrier-protein] hydrolase, encoded by PAS_chr1-4_0295 and PAS_chr1-1_0008.
- H+_H + NADPH_C21H30N7O17P3 + (2E)-Octadecenoyl-[acp]_C18H33OSR <=> NADP+_C21H29N7O17P3 + Octadecanoyl-[acyl-carrier protein]_C18H35OSR in the cytosol. enoyl-[acyl-carrier protein] reductase, encoded by PAS_chr1-4_0295 and PAS_chr1-1_0008.
- NADP+_C21H29N7O17P3 + (3R)-3-Hydroxydecanoyl-[acyl-carrier protein]_C10H19O2SR <=> NADPH_C21H30N7O17P3 + 3-Oxodecanoyl-[acp]_C10H17O2SR in the cytosol. (3R)-3-Hydroxydecanoyl-[acyl-carrier-protein]:NADP+ oxidoreductase, encoded by PAS_chr1-4_0295 and PAS_chr1-1_0008.
- NADP+_C21H29N7O17P3 + (R)-3-Hydroxyhexanoyl-[acp]_C6H11O2SR <=> H+_H + NADPH_C21H30N7O17P3 + 3-Oxohexanoyl-[acp]_C6H9O2SR in the cytosol. (3R)-3-Hydroxyhexanoyl-[acyl-carrier-protein]:NADP+ oxidoreductase, encoded by PAS_chr1-4_0295 and PAS_chr1-1_0008.
- NADP+_C21H29N7O17P3 + Dodecanoyl-[acyl-carrier protein]_C12H23OSR <=> H+_H + NADPH_C21H30N7O17P3 + trans-Dodec-2-enoyl-[acp]_C12H21OSR in the cytosol. Dodecanoyl-[acyl-carrier protein] reductase, encoded by PAS_chr1-4_0295 and PAS_chr1-1_0008.
- NADP+_C21H29N7O17P3 + Hexanoyl-[acp]_C6H11OSR <=> H+_H + NADPH_C21H30N7O17P3 + trans-Hex-2-enoyl-[acp]_C6H9OSR in the cytosol. Hexanoyl-[acyl-carrier protein] reductase, encoded by PAS_chr1-4_0295 and PAS_chr1-1_0008.
- NADP+_C21H29N7O17P3 + Octanoyl-[acp]_C8H15OSR <=> H+_H + NADPH_C21H30N7O17P3 + trans-Oct-2-enoyl-[acp]_C8H13OSR in the cytosol. Octanoyl-[acyl-carrier protein] reductase, encoded by PAS_chr1-4_0295 and PAS_chr1-1_0008.
- NADP+_C21H29N7O17P3 + Decanoyl-[acp]_C10H19OSR <=> H+_H + NADPH_C21H30N7O17P3 + trans-Dec-2-enoyl-[acp]_C10H17OSR in the cytosol. Decanoyl-[acyl-carrier protein] reductase, encoded by PAS_chr1-4_0295 and PAS_chr1-1_0008.
- NADP+_C21H29N7O17P3 + Tetradecanoyl-[acp]_C14H27OSR <=> H+_H + NADPH_C21H30N7O17P3 + trans-Tetradec-2-enoyl-[acp]_C14H25OSR in the cytosol. Tetradecanoyl-[acyl-carrier protein] reductase, encoded by PAS_chr1-4_0295 and PAS_chr1-1_0008.
- NADP+_C21H29N7O17P3 + Hexadecanoyl-[acp]_C16H31OSR <=> H+_H + NADPH_C21H30N7O17P3 + trans-Hexadec-2-enoyl-[acp]_C16H29OSR in the cytosol. Hexadecanoyl-[acyl-carrier protein]:malonyl-CoA, encoded by PAS_chr1-4_0295 and PAS_chr1-1_0008.
- NADP+_C21H29N7O17P3 + Butyryl-[acp]_C4H7OSR <=> H+_H + NADPH_C21H30N7O17P3 + But-2-enoyl-[acyl-carrier protein]_C4H5OSR in the cytosol. Butyryl-[acyl-carrier protein] reductase, encoded by PAS_chr1-4_0295 and PAS_chr1-1_0008.
- Malonyl-[acyl-carrier protein]_C3H3O3SR + Dodecanoyl-[acyl-carrier protein]_C12H23OSR => CO2_CO2 + Acyl-carrier protein_HSR + 3-Oxotetradecanoyl-[acp]_C14H25O2SR in the cytosol. dodecanoyl-[acyl-carrier-protein]:malonyl-[acyl-carrier-protein], encoded by PAS_chr1-4_0295 and PAS_chr1-1_0008.
- Malonyl-[acyl-carrier protein]_C3H3O3SR + Butyryl-[acp]_C4H7OSR => CO2_CO2 + Acyl-carrier protein_HSR + 3-Oxohexanoyl-[acp]_C6H9O2SR in the cytosol. butyryl-[acyl-carrier protein]:malonyl-[acyl-carrier-protein], encoded by PAS_chr1-4_0295 and PAS_chr1-1_0008.
- Malonyl-[acyl-carrier protein]_C3H3O3SR + Hexanoyl-[acp]_C6H11OSR => CO2_CO2 + Acyl-carrier protein_HSR + 3-Oxooctanoyl-[acp]_C8H13O2SR in the cytosol. hexanoyl-[acyl-carrier protein]:malonyl-[acyl-carrier-protein], encoded by PAS_chr1-4_0295 and PAS_chr1-1_0008.
- Malonyl-[acyl-carrier protein]_C3H3O3SR + Octanoyl-[acp]_C8H15OSR => CO2_CO2 + Acyl-carrier protein_HSR + 3-Oxodecanoyl-[acp]_C10H17O2SR in the cytosol. Octanoyl-[acyl-carrier protein]:malonyl-[acyl-carrier-protein], encoded by PAS_chr1-4_0295 and PAS_chr1-1_0008.
- Malonyl-[acyl-carrier protein]_C3H3O3SR + Decanoyl-[acp]_C10H19OSR => CO2_CO2 + Acyl-carrier protein_HSR + 3-Oxododecanoyl-[acp]_C12H21O2SR in the cytosol. Decanoyl-[acyl-carrier protein]:malonyl-[acyl-carrier-protein], encoded by PAS_chr1-4_0295 and PAS_chr1-1_0008.
- Malonyl-[acyl-carrier protein]_C3H3O3SR + Tetradecanoyl-[acp]_C14H27OSR => CO2_CO2 + Acyl-carrier protein_HSR + 3-Oxohexadecanoyl-[acp]_C16H29O2SR in the cytosol. Tetradecanoyl-[acyl-carrier protein]:malonyl-[acyl-carrier-protein], encoded by PAS_chr1-4_0295 and PAS_chr1-1_0008.
- Malonyl-[acyl-carrier protein]_C3H3O3SR + Hexadecanoyl-[acp]_C16H31OSR => CO2_CO2 + Acyl-carrier protein_HSR + 3-Oxostearoyl-[acp]_C18H33O2SR in the cytosol. acyl-[acyl-carrier-protein]:malonyl-[acyl-carrier-protein], encoded by PAS_chr1-4_0295 and PAS_chr1-1_0008.
- (3R)-3-Hydroxybutanoyl-[acyl-carrier protein]_C4H7O2SR => H2O_H2O + But-2-enoyl-[acyl-carrier protein]_C4H5OSR in the mitochondrion. (3R)-3-Hydroxybutanoyl-[acyl-carrier-protein] hydro-lyase, encoded by PAS_chr3_0631.
- NADP+_C21H29N7O17P3 + Butyryl-[acp]_C4H7OSR <=> H+_H + NADPH_C21H30N7O17P3 + But-2-enoyl-[acyl-carrier protein]_C4H5OSR in the mitochondrion. Butyryl-[acyl-carrier protein] reductase, encoded by PAS_chr4_0780 or PAS_chr4_0311.
- NADP+_C21H29N7O17P3 + (3R)-3-Hydroxybutanoyl-[acyl-carrier protein]_C4H7O2SR <=> H+_H + NADPH_C21H30N7O17P3 + Acetoacetyl-[acp]_C4H5O2SR in the mitochondrion. (3R)-3-Hydroxybutanoyl-[acyl-carrier protein]:NADP+ oxidoreductase, encoded by PAS_chr2-1_0520 or PAS_chr2-1_0856.
- NADP+_C21H29N7O17P3 + (3R)-3-Hydroxydecanoyl-[acyl-carrier protein]_C10H19O2SR <=> NADPH_C21H30N7O17P3 + 3-Oxodecanoyl-[acp]_C10H17O2SR in the mitochondrion. (3R)-3-Hydroxydecanoyl-[acyl-carrier-protein]:NADP+ oxidoreductase, encoded by PAS_chr2-1_0520 or PAS_chr2-1_0856.
- NADP+_C21H29N7O17P3 + (3R)-3-Hydroxyoctanoyl-[acyl-carrier protein]_C8H15O2SR <=> H+_H + NADPH_C21H30N7O17P3 + 3-Oxooctanoyl-[acp]_C8H13O2SR in the mitochondrion. (3R)-3-Hydroxyoctanoyl-[acyl-carrier-protein]:NADP+ oxidoreductase, encoded by PAS_chr2-1_0520 or PAS_chr2-1_0856.
- NADP+_C21H29N7O17P3 + (3R)-3-Hydroxypalmitoyl-[acyl-carrier protein]_C16H31O2SR <=> H+_H + NADPH_C21H30N7O17P3 + 3-Oxohexadecanoyl-[acp]_C16H29O2SR in the mitochondrion. (3R)-3-Hydroxypalmitoyl-[acyl-carrier-protein]:NADP+ oxidoreductase, encoded by PAS_chr2-1_0520 or PAS_chr2-1_0856.
- NADP+_C21H29N7O17P3 + (3R)-3-Hydroxytetradecanoyl-[acyl-carrier protein]_C14H27O2SR <=> H+_H + NADPH_C21H30N7O17P3 + 3-Oxotetradecanoyl-[acp]_C14H25O2SR in the mitochondrion. (3R)-3-Hydroxytetradecanoyl-[acyl-carrier-protein]:NADP+, encoded by PAS_chr2-1_0520 or PAS_chr2-1_0856.
- NADP+_C21H29N7O17P3 + (R)-3-Hydroxyhexanoyl-[acp]_C6H11O2SR <=> H+_H + NADPH_C21H30N7O17P3 + 3-Oxohexanoyl-[acp]_C6H9O2SR in the mitochondrion. (3R)-3-Hydroxyhexanoyl-[acyl-carrier-protein]:NADP+ oxidoreductase, encoded by PAS_chr2-1_0520 or PAS_chr2-1_0856.
- NADP+_C21H29N7O17P3 + (R)-3-Hydroxydodecanoyl-[acp]_C12H23O2SR <=> H+_H + NADPH_C21H30N7O17P3 + 3-Oxododecanoyl-[acp]_C12H21O2SR in the mitochondrion. (3R)-3-Hydroxydodecanoyl-[acyl-carrier-protein]:NADP+ oxidoreductase, encoded by PAS_chr2-1_0520 or PAS_chr2-1_0856.
- H+_H + NADPH_C21H30N7O17P3 + 3-Oxostearoyl-[acp]_C18H33O2SR <=> NADP+_C21H29N7O17P3 + 3-Hydroxyoctadecanoyl-[acp]_C18H35O2SR in the mitochondrion. 3-oxoacyl-[acyl-carrier-protein] reductase, encoded by PAS_chr2-1_0520 or PAS_chr2-1_0856.
- NADP+_C21H29N7O17P3 + Dodecanoyl-[acyl-carrier protein]_C12H23OSR <=> H+_H + NADPH_C21H30N7O17P3 + trans-Dodec-2-enoyl-[acp]_C12H21OSR in the mitochondrion. Dodecanoyl-[acyl-carrier protein] reductase, encoded by PAS_chr4_0780 or PAS_chr4_0311.
- NADP+_C21H29N7O17P3 + Hexanoyl-[acp]_C6H11OSR <=> H+_H + NADPH_C21H30N7O17P3 + trans-Hex-2-enoyl-[acp]_C6H9OSR in the mitochondrion. Hexanoyl-[acyl-carrier protein] reductase, encoded by PAS_chr4_0780 or PAS_chr4_0311.
- NADP+_C21H29N7O17P3 + Octanoyl-[acp]_C8H15OSR <=> H+_H + NADPH_C21H30N7O17P3 + trans-Oct-2-enoyl-[acp]_C8H13OSR in the mitochondrion. Octanoyl-[acyl-carrier protein] reductase, encoded by PAS_chr4_0780 or PAS_chr4_0311.
- NADP+_C21H29N7O17P3 + Decanoyl-[acp]_C10H19OSR <=> H+_H + NADPH_C21H30N7O17P3 + trans-Dec-2-enoyl-[acp]_C10H17OSR in the mitochondrion. Decanoyl-[acyl-carrier protein] reductase, encoded by PAS_chr4_0780 or PAS_chr4_0311.
- NADP+_C21H29N7O17P3 + Tetradecanoyl-[acp]_C14H27OSR <=> H+_H + NADPH_C21H30N7O17P3 + trans-Tetradec-2-enoyl-[acp]_C14H25OSR in the mitochondrion. Tetradecanoyl-[acyl-carrier protein] reductase, encoded by PAS_chr4_0780 or PAS_chr4_0311.
- NADP+_C21H29N7O17P3 + Hexadecanoyl-[acp]_C16H31OSR <=> H+_H + NADPH_C21H30N7O17P3 + trans-Hexadec-2-enoyl-[acp]_C16H29OSR in the mitochondrion. Hexadecanoyl-[acyl-carrier protein] reductase, encoded by PAS_chr4_0780 or PAS_chr4_0311.
- H+_H + NADPH_C21H30N7O17P3 + (2E)-Octadecenoyl-[acp]_C18H33OSR <=> NADP+_C21H29N7O17P3 + Octadecanoyl-[acyl-carrier protein]_C18H35OSR in the mitochondrion. enoyl-[acyl-carrier protein] reductase, encoded by PAS_chr4_0780 or PAS_chr4_0311.
- H2O_H2O + Octadecanoyl-[acyl-carrier protein]_C18H35OSR => Acyl-carrier protein_HSR + Octadecanoic acid_C18H36O2 in the mitochondrion. oleoyl-[acyl-carrier-protein] hydrolase, encoded by PAS_chr4_0511.
- Acetyl-CoA_C23H38N7O17P3S + Acyl-carrier protein_HSR => CoA_C21H36N7O16P3S + Acetyl-[acyl-carrier protein]_C2H3OSR in the mitochondrion. acetyl-CoA:[acyl-carrier-protein] S-acetyltransferase, encoded by PAS_chr2-1_0224.
- Malonyl-CoA_C24H38N7O19P3S + Acyl-carrier protein_HSR <=> CoA_C21H36N7O16P3S + Malonyl-[acyl-carrier protein]_C3H3O3SR in the mitochondrion. Malonyl-CoA:[acyl-carrier-protein] S-malonyltransferase, encoded by PAS_chr2-1_0224.
- Malonyl-[acyl-carrier protein]_C3H3O3SR + Acetyl-[acyl-carrier protein]_C2H3OSR => CO2_CO2 + Acyl-carrier protein_HSR + Acetoacetyl-[acp]_C4H5O2SR in the mitochondrion. Acyl-[acyl-carrier-protein]:malonyl-[acyl-carrier-protein], encoded by PAS_chr4_0511.
- Malonyl-[acyl-carrier protein]_C3H3O3SR + Dodecanoyl-[acyl-carrier protein]_C12H23OSR => CO2_CO2 + Acyl-carrier protein_HSR + 3-Oxotetradecanoyl-[acp]_C14H25O2SR in the mitochondrion. dodecanoyl-[acyl-carrier-protein]:malonyl-[acyl-carrier-protein], encoded by PAS_chr4_0511.
- Malonyl-[acyl-carrier protein]_C3H3O3SR + Butyryl-[acp]_C4H7OSR => CO2_CO2 + Acyl-carrier protein_HSR + 3-Oxohexanoyl-[acp]_C6H9O2SR in the mitochondrion. butyryl-[acyl-carrier protein]:malonyl-[acyl-carrier-protein], encoded by PAS_chr4_0511.
- Malonyl-[acyl-carrier protein]_C3H3O3SR + Hexanoyl-[acp]_C6H11OSR => CO2_CO2 + Acyl-carrier protein_HSR + 3-Oxooctanoyl-[acp]_C8H13O2SR in the mitochondrion. hexanoyl-[acyl-carrier protein]:malonyl-[acyl-carrier-protein], encoded by PAS_chr4_0511.
- Malonyl-[acyl-carrier protein]_C3H3O3SR + Octanoyl-[acp]_C8H15OSR => CO2_CO2 + Acyl-carrier protein_HSR + 3-Oxodecanoyl-[acp]_C10H17O2SR in the mitochondrion. Octanoyl-[acyl-carrier protein]:malonyl-[acyl-carrier-protein], encoded by PAS_chr4_0511.
- Malonyl-[acyl-carrier protein]_C3H3O3SR + Decanoyl-[acp]_C10H19OSR => CO2_CO2 + Acyl-carrier protein_HSR + 3-Oxododecanoyl-[acp]_C12H21O2SR in the mitochondrion. Decanoyl-[acyl-carrier protein]:malonyl-[acyl-carrier-protein], encoded by PAS_chr4_0511.
- Malonyl-[acyl-carrier protein]_C3H3O3SR + Tetradecanoyl-[acp]_C14H27OSR => CO2_CO2 + Acyl-carrier protein_HSR + 3-Oxohexadecanoyl-[acp]_C16H29O2SR in the mitochondrion. Tetradecanoyl-[acyl-carrier protein]:malonyl-[acyl-carrier-protein], encoded by PAS_chr4_0511.
- Malonyl-[acyl-carrier protein]_C3H3O3SR + Hexadecanoyl-[acp]_C16H31OSR => CO2_CO2 + Acyl-carrier protein_HSR + 3-Oxostearoyl-[acp]_C18H33O2SR in the mitochondrion. acyl-[acyl-carrier-protein]:malonyl-[acyl-carrier-protein], encoded by PAS_chr4_0511.
- 3-Hydroxyoctadecanoyl-[acp]_C18H35O2SR => H2O_H2O + (2E)-Octadecenoyl-[acp]_C18H33OSR in the mitochondrion. 3R-hydroxymyristoyl ACP dehydrase, encoded by PAS_chr3_0631.
- H2O_H2O + Hexadecanoyl-[acp]_C16H31OSR => Acyl-carrier protein_HSR + Hexadecanoic acid_C16H32O2 in the mitochondrion. Oleoyl-[acyl-carrier protein] hydrolase, no gene assigned.
- H2O_H2O + Dodecanoyl-[acyl-carrier protein]_C12H23OSR => Acyl-carrier protein_HSR + Dodecanoic acid_C12H24O2 in the mitochondrion. Dodecanoyl-[acyl-carrier-protein] hydrolase, no gene assigned.
- H2O_H2O + Tetradecanoyl-[acp]_C14H27OSR => Acyl-carrier protein_HSR + Tetradecanoic acid_C14H28O2 in the mitochondrion. Tetradecanoyl-[acyl-carrier-protein] hydrolase, no gene assigned.
- (3R)-3-Hydroxydecanoyl-[acyl-carrier protein]_C10H19O2SR => H2O_H2O + trans-Dec-2-enoyl-[acp]_C10H17OSR in the cytosol. (3R)-3-Hydroxybutanoyl-[acyl-carrier-protein] hydro-lyase, encoded by PAS_chr1-4_0295 and PAS_chr1-1_0008.
- (3R)-3-Hydroxydecanoyl-[acyl-carrier protein]_C10H19O2SR => H2O_H2O + trans-Dec-2-enoyl-[acp]_C10H17OSR in the mitochondrion. (3R)-3-Hydroxybutanoyl-[acyl-carrier-protein] hydro-lyase, encoded by PAS_chr3_0631.
- (3R)-3-Hydroxyoctanoyl-[acyl-carrier protein]_C8H15O2SR => H2O_H2O + trans-Oct-2-enoyl-[acp]_C8H13OSR in the cytosol. (3R)-3-Hydroxybutanoyl-[acyl-carrier-protein] hydro-lyase, encoded by PAS_chr1-4_0295 and PAS_chr1-1_0008.
- (3R)-3-Hydroxyoctanoyl-[acyl-carrier protein]_C8H15O2SR => H2O_H2O + trans-Oct-2-enoyl-[acp]_C8H13OSR in the mitochondrion. (3R)-3-Hydroxybutanoyl-[acyl-carrier-protein] hydro-lyase, encoded by PAS_chr3_0631.
- (3R)-3-Hydroxypalmitoyl-[acyl-carrier protein]_C16H31O2SR => H2O_H2O + trans-Hexadec-2-enoyl-[acp]_C16H29OSR in the cytosol. (3R)-3-Hydroxypalmitoyl-[acyl-carrier-protein] hydro-lyase, encoded by PAS_chr1-4_0295 and PAS_chr1-1_0008.
- (3R)-3-Hydroxypalmitoyl-[acyl-carrier protein]_C16H31O2SR => H2O_H2O + trans-Hexadec-2-enoyl-[acp]_C16H29OSR in the mitochondrion. (3R)-3-Hydroxypalmitoyl-[acyl-carrier-protein] hydro-lyase, encoded by PAS_chr3_0631.
- (3R)-3-Hydroxytetradecanoyl-[acyl-carrier protein]_C14H27O2SR => H2O_H2O + trans-Tetradec-2-enoyl-[acp]_C14H25OSR in the cytosol. (3R)-3-Hydroxypalmitoyl-[acyl-carrier-protein] hydro-lyase, encoded by PAS_chr1-4_0295 and PAS_chr1-1_0008.
- (3R)-3-Hydroxytetradecanoyl-[acyl-carrier protein]_C14H27O2SR => H2O_H2O + trans-Tetradec-2-enoyl-[acp]_C14H25OSR in the mitochondrion. (3R)-3-Hydroxypalmitoyl-[acyl-carrier-protein] hydro-lyase, encoded by PAS_chr3_0631.
- (R)-3-Hydroxyhexanoyl-[acp]_C6H11O2SR => H2O_H2O + trans-Hex-2-enoyl-[acp]_C6H9OSR in the cytosol. (3R)-3-Hydroxybutanoyl-[acyl-carrier-protein] hydro-lyase, encoded by PAS_chr1-4_0295 and PAS_chr1-1_0008.
- (R)-3-Hydroxyhexanoyl-[acp]_C6H11O2SR => H2O_H2O + trans-Hex-2-enoyl-[acp]_C6H9OSR in the mitochondrion. (3R)-3-Hydroxybutanoyl-[acyl-carrier-protein] hydro-lyase, encoded by PAS_chr3_0631.
- (R)-3-Hydroxydodecanoyl-[acp]_C12H23O2SR => H2O_H2O + trans-Dodec-2-enoyl-[acp]_C12H21OSR in the cytosol. (3R)-3-Hydroxybutanoyl-[acyl-carrier-protein] hydro-lyase, encoded by PAS_chr1-4_0295 and PAS_chr1-1_0008.
- (R)-3-Hydroxydodecanoyl-[acp]_C12H23O2SR => H2O_H2O + trans-Dodec-2-enoyl-[acp]_C12H21OSR in the mitochondrion. (3R)-3-Hydroxybutanoyl-[acyl-carrier-protein] hydro-lyase, encoded by PAS_chr3_0631.